AGORA2 Enterococcus faecalis TX0645: Nucleotide interconversion
Organism: Enterococcus faecalis TX0645
78 reactions and 55 genes.

1. 2,3-Cyclic UMP 3-nucleotidohydrolase, EC 3.1.4.16
   2,3-cyclic UMP(1-) + H2O -> 3-UMP(2-) + H+  (cytosol)
   Genes: WP_002380858.1 or HMPREF9513_RS04690

2. 2,3-Cyclic CMP 3-nucleotidohydrolase, EC 3.1.4.16
   2,3-Cyclic CMP + H2O -> 3-cmp + H+  (cytosol)
   Genes: HMPREF9513_RS04690 or WP_002380858.1

3. 2,3-Cyclic AMP 3-nucleotidohydrolase, EC 3.1.4.16
   2,3-Cyclic AMP + H2O -> 3-AMP(2-) + H+  (cytosol)
   Genes: HMPREF9513_RS04690 or WP_002380858.1

4. 2,3-Cyclic GMP 3-nucleotidohydrolase, EC 3.1.4.16
   2,3-Cyclic GMP + H2O -> 3-GMP + H+  (cytosol)
   Genes: HMPREF9513_RS04690 or WP_002380858.1

5. Adenylate Kinase, EC 2.7.4.3
   AMP + ATP <-> 2 ADP  (cytosol)
   Genes: 749510.3.2602_17.peg

6. Adentylate Kinase (GTP), EC 2.7.4.10, 2.7.4.4
   AMP + GTP <-> ADP + GDP  (cytosol)
   Genes: 749510.3.2602_17.peg

7. Adenylate Cyclase, EC 4.6.1.1
   ATP -> 3,5-cyclic AMP(1-) + Diphosphate  (cytosol)
   Genes: HMPREF9513_RS10000 or HMPREF9513_RS10000

8. 3, 5-Cyclic-Nucleotide Phosphodiesterase, EC 3.1.4.17, 3.1.4.53
   3,5-cyclic AMP(1-) + H2O -> AMP + H+  (cytosol)
   Genes: HMPREF9513_RS18435

9. ADPribose Diphosphatase, EC 3.6.1.13
   ADPribose + H2O -> AMP + 2 H+ + alpha-D-Ribose 5-phosphate  (cytosol)
   Genes: HMPREF9513_RS10785 or WP_002356449.1

10. 3, 5-Bisphosphate Nucleotidase, EC 3.1.3.7, 3.1.3.97
   H2O + adenosine 3,5-bismonophosphate(4-) -> AMP + phosphate  (cytosol)

11. 3,5-Cyclic-nucleotide 5-nucleotidohydrolase
   3,5-Cyclic nucleotide + H2O <-> Nucleoside 5-phosphate  (cytosol)
   Genes: HMPREF9513_RS18435

12. ATPcytidine 5-Phosphotransferase, EC 2.7.1.213, 2.7.1.48
   ATP + Cytidine -> ADP + CMP + H+  (cytosol)
   Genes: HMPREF9513_RS11575 or WP_002355702.1

13. cytidine kinase (GTP), EC 2.7.1.213, 2.7.1.48
   Cytidine + GTP -> CMP + GDP + H+  (cytosol)
   Genes: HMPREF9513_RS11575 or WP_002355702.1

14. Cytidylate Kinase (CMP), EC 2.7.4.14, 2.7.4.25
   ATP + CMP <-> ADP + CDP  (cytosol)
   Genes: HMPREF9513_RS18725 or WP_002357612.1

15. adenylate kinase (CTP)
   AMP + CTP <-> ADP + CDP  (cytosol)
   Genes: 749510.3.2602_17.peg

16. Nucleoside-Diphosphate Kinase (ATP:CDP), EC 2.7.4.6
   ATP + CDP <-> ADP + CTP  (cytosol)
   Genes: HMPREF9513_RS17555 or WP_002381321.1

17. ribonucleoside-triphosphate reductase (CTP), EC 1.17.4.2
   CTP + Reduced thioredoxin -> dCTP + H2O + Oxidized thioredoxin  (cytosol)
   Genes: HMPREF9513_RS10525

18. adenylate kinase (dCTP)
   AMP + dCTP <-> ADP + dCDP  (cytosol)
   Genes: 749510.3.2602_17.peg

19. Cytidylate Kinase (dCMP), EC 2.7.4.13, 2.7.4.14, 2.7.4.25
   ATP + dCMP <-> ADP + dCDP  (cytosol)
   Genes: HMPREF9513_RS18725 or WP_002357612.1

20. Nucleoside-Diphosphate Kinase (ATP:dCDP), EC 2.7.4.6
   ATP + dCDP <-> ADP + dCTP  (cytosol)
   Genes: HMPREF9513_RS17555 or WP_002381321.1

21. Ribonucleoside-Diphosphate Reductase (CDP), EC 1.17.4.1
   CDP + Reduced thioredoxin -> dCDP + H2O + Oxidized thioredoxin  (cytosol)
   Genes: HMPREF9513_RS15730 and HMPREF9513_RS15725 and (HMPREF9513_RS19025 or HMPREF9513_RS15735)

22. Deoxyuridine Kinase (ATP:Deoxyuridine), EC 2.7.1.145, 2.7.1.21
   ATP + Deoxyuridine -> ADP + dUMP + H+  (cytosol)
   Genes: HMPREF9513_RS12115 or WP_002409655.1

23. Thymidylate Synthase, EC 2.1.1.45
   dUMP + 5,10-Methylenetetrahydrofolate -> 7,8-Dihydrofolate + dTMP  (cytosol)
   Genes: 749510.3.2876_20.peg

24. DTMP Kinase, EC 2.7.4.12, 2.7.4.13, 2.7.4.9
   ATP + dTMP -> ADP + dTDP  (cytosol)
   Genes: HMPREF9513_RS10475 or WP_002380777.1

25. adenylate kinase (dTTP)
   AMP + dTTP <-> ADP + dTDP  (cytosol)
   Genes: 749510.3.2602_17.peg

26. Nucleoside-Diphosphate Kinase (ATP:dTDP), EC 2.7.4.6
   ATP + dTDP <-> ADP + dTTP  (cytosol)
   Genes: HMPREF9513_RS17555 or WP_002381321.1

27. ATP:dUMP Phosphotransferase, EC 3.2.1.18
   ATP + dUMP <-> ADP + dUDP  (cytosol)
   Genes: (WP_002409632.1 or WP_002354915.1 or HMPREF9513_RS14910 or HMPREF9513_RS11925) or WP_002380777.1

28. adenylate kinase (dUTP)
   AMP + dUTP <-> ADP + dUDP  (cytosol)
   Genes: 749510.3.2602_17.peg

29. Nucleoside-Diphosphate Kinase (ATP:dUDP), EC 2.7.4.6
   ATP + dUDP <-> ADP + dUTP  (cytosol)
   Genes: HMPREF9513_RS17555 or WP_002381321.1

30. Deoxyuridine Phosphorylase, EC 2.4.2.1, 2.4.2.2, 2.4.2.3, 2.4.2.4
   Deoxyuridine + phosphate <-> 2-Deoxy-D-ribose 1-phosphate + uracil  (cytosol)
   Genes: (HMPREF9513_RS16910 or HMPREF9513_RS16905) or (WP_025188278.1 or HMPREF9513_RS16855) or (WP_002356180.1 or WP_002359338.1)

31. Inosine hydrolase, EC 3.2.2.8
   H2O + Inosine -> Hypoxanthine + D-ribose  (cytosol)
   Genes: WP_002409636.1 or HMPREF9513_RS13495

32. hypoxanthine dehydrogenase, EC 1.17.1.4
   H2O + Hypoxanthine + NAD+ -> H+ + NADH + Xanthine  (cytosol)
   Genes: HMPREF9513_RS12045 or HMPREF9513_RS12045

33. Purine-Nucleoside Phosphorylase (Xanthosine), EC 2.4.2.-, 2.4.2.1
   phosphate + xanthosine <-> alpha-D-Ribose 1-phosphate + Xanthine  (cytosol)
   Genes: (HMPREF9513_RS16905 or HMPREF9513_RS16910) or (WP_002359338.1 or WP_002356180.1)

34. Purine-Nucleoside Phosphorylase (Adenosine), EC 2.4.2.1
   Adenosine + phosphate <-> Adenine + alpha-D-Ribose 1-phosphate  (cytosol)
   Genes: (HMPREF9513_RS16910 or HMPREF9513_RS16905) or (WP_002359338.1 or WP_002356180.1)

35. adenine deaminase, EC 3.5.4.2
   Adenine + H2O + H+ -> Hypoxanthine + Ammonium  (cytosol)
   Genes: WP_002409413.1 or HMPREF9513_RS08210

36. Nucleoside-Diphosphate Kinase (ATP:GDP), EC 2.7.4.6
   ATP + GDP <-> ADP + GTP  (cytosol)
   Genes: HMPREF9513_RS17555 or WP_002381321.1

37. Nucleoside-Diphosphate Kinase (ATP:DIDP), EC 2.7.4.6
   ATP + dIDP <-> ADP + dITP(4-)  (cytosol)
   Genes: WP_002381321.1

38. Nucleoside-Diphosphate Kinase (ATP:UDP), EC 2.7.4.6
   ATP + UDP <-> ADP + UTP  (cytosol)
   Genes: 749510.3.2690_16.peg

39. CTP Synthase (NH3), EC 6.3.4.2
   ATP + Ammonium + UTP -> ADP + CTP + 2 H+ + phosphate  (cytosol)
   Genes: HMPREF9513_RS15970

40. UTPcytidine 5-phosphotransferase, EC 2.7.1.48
   Cytidine + UTP -> CMP + H+ + UDP  (cytosol)
   Genes: HMPREF9513_RS11575 or WP_002355702.1

41. ribonucleoside-triphosphate reductase (UTP), EC 1.17.4.2
   Reduced thioredoxin + UTP -> dUTP + H2O + Oxidized thioredoxin  (cytosol)
   Genes: HMPREF9513_RS10525

42. Uridine triphosphate:AMP phosphotransferase, EC 2.7.4.10
   AMP + UTP <-> ADP + UDP  (cytosol)
   Genes: 749510.3.2602_17.peg

43. ATP:nucleoside-phosphate phosphotransferase
   ATP + Nucleoside phosphate <-> ADP + Nucleoside diphosphate  (cytosol)
   Genes: HMPREF9513_RS14910 or WP_002354915.1 or WP_002409632.1 or HMPREF9513_RS11925

44. 5-Nucleotidase (AMP), EC 3.1.3.5
   AMP + H2O -> Adenosine + phosphate  (cytosol)
   Genes: WP_002386325.1

45. Adenosine Kinase, EC 2.7.1.20, 2.7.1.74
   Adenosine + ATP -> ADP + AMP + H+  (cytosol)
   Genes: HMPREF9513_RS06495 or WP_002358808.1

46. 3, 5-Cyclic-Nucleotide Phosphodiesterase, EC 3.1.4.17, 3.1.4.35
   3,5-cyclic GMP(1-) + H2O -> GMP + H+  (cytosol)
   Genes: HMPREF9513_RS18435

47. Guanylate Kinase (GMP:ATP), EC 2.7.4.8
   ATP + GMP <-> ADP + GDP  (cytosol)
   Genes: (HMPREF9513_RS11925 or WP_002354915.1 or HMPREF9513_RS14910 or WP_002409632.1) or (HMPREF9513_RS11925 or WP_002354915.1 or HMPREF9513_RS14910 or WP_002409632.1)

48. guanylate kinase (GMPdATP), EC 2.7.4.8
   dATP + GMP <-> dADP + GDP  (cytosol)
   Genes: WP_002409632.1 or WP_002354915.1 or HMPREF9513_RS14910 or HMPREF9513_RS11925

49. adenylate kinase (dATP)
   AMP + dATP <-> ADP + dADP  (cytosol)
   Genes: 749510.3.2602_17.peg

50. Nucleoside-Diphosphate Kinase (ATP:dADP), EC 2.7.4.6
   ATP + dADP <-> ADP + dATP  (cytosol)
   Genes: HMPREF9513_RS17555 or WP_002381321.1

51. ATP:AMP Phosphotransferase Ec:2.7.4.11
   ATP + dAMP(2-) <-> ADP + dADP  (cytosol)
   Genes: WP_002356223.1 or HMPREF9513_RS17095

52. GMP Reductase, EC 1.7.1.7
   GMP + 2 H+ + NADPH -> IMP + NADP+ + Ammonium  (cytosol)
   Genes: 749510.3.1697.peg

53. Adenylosuccinate Synthase, EC 6.3.4.4
   L-aspartate + GTP + IMP -> N6-(1,2-Dicarboxyethyl)-AMP + GDP + 2 H+ + phosphate  (cytosol)
   Genes: 749510.3.99.peg

54. IMP Dehydrogenase, EC 1.1.1.205
   H2O + IMP + NAD+ -> H+ + NADH + Xanthosine 5-phosphate  (cytosol)
   Genes: 749510.3.1905_19.peg or 749510.3.2547_19.peg

55. GMP Synthase, EC 6.3.5.2
   ATP + L-glutamine + H2O + Xanthosine 5-phosphate -> AMP + L-glutamate + GMP + 2 H+ + Diphosphate  (cytosol)
   Genes: 749510.3.29_17.peg

56. 5-Nucleotidase (GMP), EC 3.1.3.5
   GMP + H2O -> Guanosine + phosphate  (cytosol)
   Genes: WP_002386325.1

57. Guanosine ribohydrolase, EC 3.2.2.1
   Guanosine + H2O -> Guanine + D-ribose  (cytosol)
   Genes: WP_002409636.1 or HMPREF9513_RS13495

58. 5-Nucleotidase (XMP), EC 3.1.3.5
   H2O + Xanthosine 5-phosphate -> phosphate + xanthosine  (cytosol)
   Genes: WP_002386325.1

59. Xanthosine hydrolase, EC 3.2.2.8
   H2O + xanthosine -> D-ribose + Xanthine  (cytosol)
   Genes: HMPREF9513_RS13495 or WP_002409636.1

60. Ribonucleoside-Diphosphate Reductase (ADP), EC 1.17.4.1
   ADP + Reduced thioredoxin -> dADP + H2O + Oxidized thioredoxin  (cytosol)
   Genes: HMPREF9513_RS15725 and (HMPREF9513_RS15735 or HMPREF9513_RS19025) and HMPREF9513_RS15730

61. Ribonucleoside-Diphosphate Reductase (GDP), EC 1.17.4.1
   GDP + Reduced thioredoxin -> dGDP + H2O + Oxidized thioredoxin  (cytosol)
   Genes: HMPREF9513_RS15730 and (HMPREF9513_RS15735 or HMPREF9513_RS19025) and HMPREF9513_RS15725

62. adenylate kinase (dGTP)
   AMP + dGTP <-> ADP + dGDP  (cytosol)
   Genes: 749510.3.2602_17.peg

63. Deoxyguanylate Kinase (dGMP:ATP), EC 2.7.4.12, 2.7.4.13, 2.7.4.8
   ATP + dGMP <-> ADP + dGDP  (cytosol)
   Genes: (WP_002409632.1 or WP_002354915.1 or HMPREF9513_RS14910 or HMPREF9513_RS11925) or (HMPREF9513_RS11925 or WP_002354915.1 or HMPREF9513_RS14910 or WP_002409632.1)

64. Nucleoside-Diphosphate Kinase (ATP:dGDP), EC 2.7.4.6
   ATP + dGDP <-> ADP + dGTP  (cytosol)
   Genes: HMPREF9513_RS17555 or WP_002381321.1

65. Nucleoside triphosphate tripolyhydrolase, EC 3.1.5.1
   dGTP + H2O -> Deoxyguanosine + triphosphate(5-)  (cytosol)
   Genes: WP_002409766.1

66. ATP:Deoxyguanosine 5-Phosphotransferase, EC 2.7.1.113
   ATP + Deoxyguanosine -> ADP + dGMP + H+  (cytosol)
   Genes: ((WP_002355594.1 or HMPREF9513_RS11225) and HMPREF9513_RS11225) or HMPREF9513_RS11225

67. 5-Nucleotidase (dGMP), EC 3.1.3.5, 3.1.3.89
   dGMP + H2O -> Deoxyguanosine + phosphate  (cytosol)
   Genes: WP_002386325.1

68. adenylate kinase (Inorganic triphosphate), EC 2.7.4.3
   AMP + triphosphate(5-) <-> ADP + Diphosphate  (cytosol)
   Genes: HMPREF9513_RS17095 or WP_002356223.1

69. Ribonucleoside-Diphosphate Reductase (UDP), EC 1.17.4.1
   Reduced thioredoxin + UDP -> dUDP + H2O + Oxidized thioredoxin  (cytosol)
   Genes: HMPREF9513_RS15730 and HMPREF9513_RS15725 and (HMPREF9513_RS19025 or HMPREF9513_RS15735)

70. ribonucleoside-triphosphate reductase (ATP), EC 1.17.4.2
   ATP + Reduced thioredoxin -> dATP + H2O + Oxidized thioredoxin  (cytosol)
   Genes: HMPREF9513_RS10525

71. ribonucleoside-triphosphate reductase (GTP), EC 1.17.4.2
   GTP + Reduced thioredoxin -> dGTP + H2O + Oxidized thioredoxin  (cytosol)
   Genes: HMPREF9513_RS10525

72. Thymidine Kinase (ATP:Thymidine), EC 2.7.1.145, 2.7.1.21
   ATP + Thymidine -> ADP + dTMP + H+  (cytosol)
   Genes: WP_002409655.1 or HMPREF9513_RS12115

73. UMP Kinase, EC 2.7.4.14, 2.7.4.22, 2.7.4.4
   ATP + UMP <-> ADP + UDP  (cytosol)
   Genes: (HMPREF9513_RS17095 or WP_002356223.1) or (HMPREF9513_RS11925 or WP_002354915.1 or HMPREF9513_RS14910 or WP_002409632.1)

74. ITPcytidine 5-phosphotransferase, EC 2.7.4.14
   Cytidine + ITP(3-) -> CMP + H+ + IDP(3-)  (cytosol)
   Genes: HMPREF9513_RS18725 or WP_002357612.1

75. Nucleoside-Diphosphate Kinase (ATP:IDP), EC 2.7.4.6
   ATP + IDP(3-) <-> ADP + ITP(3-)  (cytosol)
   Genes: HMPREF9513_RS17555 or WP_002381321.1

76. Deoxyadenosine Deaminase, EC 3.5.4.4
   2-deoxyadenosine + H2O + H+ -> Deoxyinosine + Ammonium  (cytosol)
   Genes: WP_002356163.1 or HMPREF9513_RS16845

77. Deoxyadenosine Kinase, EC 2.7.1.145, 2.7.1.74, 2.7.1.76
   ATP + 2-deoxyadenosine -> ADP + dAMP(2-) + H+  (cytosol)
   Genes: (WP_002355594.1 or HMPREF9513_RS11225) and HMPREF9513_RS11225

78. 5-Nucleotidase (dAMP), EC 3.1.3.5, 3.1.3.89
   dAMP(2-) + H2O -> 2-deoxyadenosine + phosphate  (cytosol)
   Genes: WP_002386325.1